Pathway: Biosynthesis of cofactors - Syntrophotalea acetylenivorans (part 1 of 2)
KEGG pathway pef01240
Organism: Syntrophotalea acetylenivorans (Prokaryotes > Bacteria > Thermodesulfobacteriota > Syntrophotalea)
Derived from the reference map by orthology, which does not show that the pathway is active here.
Class: Pathway map

Cobalamin biosynthesis, cobyrinate a,c-diamide => cobalamin (module M00122, complete in this genome):
1) Cob(II)yrinate a,c diamide => Adenosyl cobyrinate a,c diamide. 2 ATP + 2 Cob(II)yrinate a,c diamide + [Reduced NADPH---hemoprotein reductase] <=> 2 Triphosphate + 2 Adenosyl cobyrinate a,c diamide + [Oxidized NADPH---hemoprotein reductase] (R12184, EC 2.5.1.17). Catalysed by cob(I)alamin adenosyltransferase: A7E78_06095, A7E78_06150, A7E78_11875.
2) Adenosyl cobyrinate a,c diamide => Adenosyl cobyrinate hexaamide. Adenosyl cobyrinate a,c diamide + 4 L-Glutamine + 4 ATP + 4 H2O <=> Adenosyl cobyrinate hexaamide + 4 L-Glutamate + 4 Orthophosphate + 4 ADP (R05225, EC 6.3.5.10). Catalysed by adenosylcobyric acid synthase: A7E78_06140.
3) Adenosyl cobyrinate hexaamide => Adenosyl cobinamide. ATP + Adenosyl cobyrinate hexaamide + (R)-1-Aminopropan-2-ol <=> ADP + Orthophosphate + Adenosyl cobinamide (R07302, EC 6.3.1.10). Catalysed by adenosylcobinamide-phosphate synthase: A7E78_06145.
4) Adenosyl cobinamide => Adenosyl cobinamide phosphate. Adenosyl cobinamide + ATP <=> Adenosyl cobinamide phosphate + ADP (R05221, EC 2.7.1.156). Catalysed by adenosylcobinamide kinase / adenosylcobinamide-phosphate guanylyltransferase: A7E78_06125. Alternatively: Adenosyl cobinamide + GTP <=> Adenosyl cobinamide phosphate + GDP (R06558, EC 2.7.1.156). Catalysed by adenosylcobinamide kinase / adenosylcobinamide-phosphate guanylyltransferase: A7E78_06125.
  Alternative to steps 3-4: Adenosyl cobyrinate hexaamide => Adenosyl cobinamide phosphate. Adenosyl cobyrinate hexaamide + D-1-Aminopropan-2-ol O-phosphate + ATP <=> Adenosyl cobinamide phosphate + ADP + Orthophosphate (R06529, EC 6.3.1.10). Catalysed by adenosylcobinamide-phosphate synthase: A7E78_06145.
5) Adenosyl cobinamide phosphate => Adenosine-GDP-cobinamide. Adenosyl cobinamide phosphate + GTP <=> Adenosine-GDP-cobinamide + Diphosphate (R05222, EC 2.7.7.62). Catalysed by adenosylcobinamide kinase / adenosylcobinamide-phosphate guanylyltransferase: A7E78_06125.
6) New starting compound: Dimethylbenzimidazole => N1-(5-Phospho-alpha-D-ribosyl)-5,6-dimethylbenzimidazole. Nicotinate D-ribonucleotide + Dimethylbenzimidazole <=> Nicotinate + N1-(5-Phospho-alpha-D-ribosyl)-5,6-dimethylbenzimidazole + H+ (R04148, EC 2.4.2.21). Catalysed by nicotinate-nucleotide--dimethylbenzimidazole phosphoribosyltransferase: A7E78_06130.
7) N1-(5-Phospho-alpha-D-ribosyl)-5,6-dimethylbenzimidazole => alpha-Ribazole. N1-(5-Phospho-alpha-D-ribosyl)-5,6-dimethylbenzimidazole + H2O <=> alpha-Ribazole + Orthophosphate (R04594, EC 3.1.3.73). Catalysed by alpha-ribazole phosphatase: A7E78_06120, A7E78_10970.
8) Adenosine-GDP-cobinamide + alpha-Ribazole => Cobamide coenzyme. Cobamide coenzyme + GMP <=> Adenosine-GDP-cobinamide + alpha-Ribazole (R05223, EC 2.7.8.26). Catalysed by adenosylcobinamide-GDP ribazoletransferase: A7E78_06135.

Pimeloyl-ACP biosynthesis, BioC-BioH pathway, malonyl-ACP => pimeloyl-ACP (module M00572, complete in this genome):
1) Malonyl-[acyl-carrier protein] => Malonyl-[acp] methyl ester. S-Adenosyl-L-methionine + Malonyl-[acyl-carrier protein] <=> S-Adenosyl-L-homocysteine + Malonyl-[acp] methyl ester (R09543, EC 2.1.1.197). Catalysed by malonyl-CoA O-methyltransferase: A7E78_02770.
2) Malonyl-[acp] methyl ester => 3-Ketoglutaryl-[acp] methyl ester. Malonyl-[acp] methyl ester + Malonyl-[acyl-carrier protein] <=> 3-Ketoglutaryl-[acp] methyl ester + CO2 + Acyl-carrier protein (R10115, EC 2.3.1.179). Catalysed by 3-oxoacyl-[acyl-carrier-protein] synthase II: A7E78_01845.
3) 3-Ketoglutaryl-[acp] methyl ester => 3-Hydroxyglutaryl-[acp] methyl ester. 3-Ketoglutaryl-[acp] methyl ester + NADPH + H+ <=> 3-Hydroxyglutaryl-[acp] methyl ester + NADP+ (R10116, EC 1.1.1.100). Catalysed by 3-oxoacyl-[acyl-carrier protein] reductase: A7E78_01835.
4) 3-Hydroxyglutaryl-[acp] methyl ester => Enoylglutaryl-[acp] methyl ester. 3-Hydroxyglutaryl-[acp] methyl ester <=> Enoylglutaryl-[acp] methyl ester + H2O (R10117, EC 4.2.1.59). Catalysed by 3-hydroxyacyl-[acyl-carrier-protein] dehydratase: A7E78_01360.
5) Enoylglutaryl-[acp] methyl ester => Glutaryl-[acp] methyl ester. Enoylglutaryl-[acp] methyl ester + NADPH + H+ <=> Glutaryl-[acp] methyl ester + NADP+ (R10118, EC 1.3.1.10). Catalysed by enoyl-[acyl-carrier protein] reductase I: A7E78_00480.
6) Glutaryl-[acp] methyl ester => 3-Ketopimeloyl-[acp] methyl ester. Glutaryl-[acp] methyl ester + Malonyl-[acyl-carrier protein] <=> 3-Ketopimeloyl-[acp] methyl ester + CO2 + Acyl-carrier protein (R10119, EC 2.3.1.179). Catalysed by 3-oxoacyl-[acyl-carrier-protein] synthase II: A7E78_01845.
7) 3-Ketopimeloyl-[acp] methyl ester => 3-Hydroxypimeloyl-[acp] methyl ester. 3-Ketopimeloyl-[acp] methyl ester + NADPH + H+ <=> 3-Hydroxypimeloyl-[acp] methyl ester + NADP+ (R10120, EC 1.1.1.100). Catalysed by 3-oxoacyl-[acyl-carrier protein] reductase: A7E78_01835.
8) 3-Hydroxypimeloyl-[acp] methyl ester => Enoylpimeloyl-[acp] methyl ester. 3-Hydroxypimeloyl-[acp] methyl ester <=> Enoylpimeloyl-[acp] methyl ester + H2O (R10121, EC 4.2.1.59). Catalysed by 3-hydroxyacyl-[acyl-carrier-protein] dehydratase: A7E78_01360.
9) Enoylpimeloyl-[acp] methyl ester => Pimeloyl-[acyl-carrier protein] methyl ester. Enoylpimeloyl-[acp] methyl ester + NADPH + H+ <=> Pimeloyl-[acyl-carrier protein] methyl ester + NADP+ (R10122, EC 1.3.1.10). Catalysed by enoyl-[acyl-carrier protein] reductase I: A7E78_00480.
10) Pimeloyl-[acyl-carrier protein] methyl ester => Pimeloyl-[acyl-carrier protein]. Pimeloyl-[acyl-carrier protein] methyl ester + H2O <=> Pimeloyl-[acyl-carrier protein] + Methanol (R09725, EC 3.1.1.85). Catalysed by pimeloyl-[acyl-carrier protein] methyl ester esterase: A7E78_02765.

Siroheme biosynthesis, glutamyl-tRNA => siroheme (module M00846, complete in this genome):
1) L-Glutamyl-tRNA(Glu) => (S)-4-Amino-5-oxopentanoate. L-Glutamyl-tRNA(Glu) + NADPH + H+ <=> (S)-4-Amino-5-oxopentanoate + tRNA(Glu) + NADP+ (R04109, EC 1.2.1.70). Catalysed by glutamyl-tRNA reductase: A7E78_12055.
2) (S)-4-Amino-5-oxopentanoate => 5-Aminolevulinate. 5-Aminolevulinate <=> (S)-4-Amino-5-oxopentanoate (R02272, EC 5.4.3.8). Catalysed by glutamate-1-semialdehyde 2,1-aminomutase: A7E78_10800.
3) 5-Aminolevulinate => Porphobilinogen. 2 5-Aminolevulinate <=> Porphobilinogen + 2 H2O (R00036, EC 4.2.1.24). Catalysed by porphobilinogen synthase: A7E78_12040.
4) Porphobilinogen => Hydroxymethylbilane. 4 Porphobilinogen + H2O <=> Hydroxymethylbilane + 4 Ammonia (R00084, EC 2.5.1.61). Catalysed by hydroxymethylbilane synthase: A7E78_12050.
5) Hydroxymethylbilane => Uroporphyrinogen III. Hydroxymethylbilane <=> Uroporphyrinogen III + H2O (R03165, EC 4.2.1.75). Catalysed by uroporphyrinogen III methyltransferase / synthase: A7E78_12045.
6) Uroporphyrinogen III => Precorrin 2. 2 S-Adenosyl-L-methionine + Uroporphyrinogen III <=> 2 S-Adenosyl-L-homocysteine + Precorrin 2 (R03194, EC 2.1.1.107). Catalysed by uroporphyrinogen III methyltransferase / synthase: A7E78_12045.
7) Precorrin 2 => Sirohydrochlorin. Precorrin 2 + NAD+ <=> Sirohydrochlorin + NADH + H+ (R03947, EC 1.3.1.76). Catalysed by precorrin-2 dehydrogenase: A7E78_12065.
8) Sirohydrochlorin => Siroheme. Siroheme + 2 H+ <=> Fe2+ + Sirohydrochlorin (R02864, EC 4.99.1.4). Catalysed by sirohydrochlorin ferrochelatase: A7E78_10975.

Menaquinone biosynthesis, futalosine pathway (module M00930, complete in this genome):
1) Chorismate => 3-[(1-Carboxyvinyl)oxy]benzoate. Chorismate <=> 3-[(1-Carboxyvinyl)oxy]benzoate + H2O (R10666, EC 4.2.1.151). Catalysed by chorismate dehydratase: A7E78_14530.
2) 3-[(1-Carboxyvinyl)oxy]benzoate => 6-Amino-6-deoxyfutalosine. S-Adenosyl-L-methionine + 3-[(1-Carboxyvinyl)oxy]benzoate + H2O <=> 6-Amino-6-deoxyfutalosine + L-Methionine + HCO3- (R10667, EC 2.5.1.120). Catalysed by aminodeoxyfutalosine synthase: A7E78_11905.
3) 6-Amino-6-deoxyfutalosine => Futalosine. 6-Amino-6-deoxyfutalosine + H2O <=> Futalosine + Ammonia (R10695, EC 3.5.4.40). Catalysed by aminodeoxyfutalosine deaminase: A7E78_04065.
4) Futalosine => Dehypoxanthine futalosine. Futalosine + H2O <=> Dehypoxanthine futalosine + Hypoxanthine (R08587, EC 3.2.2.26). Catalysed by futalosine hydrolase: A7E78_09160.
5) Dehypoxanthine futalosine => Cyclic dehypoxanthine futalosine. Dehypoxanthine futalosine + S-Adenosyl-L-methionine <=> Cyclic dehypoxanthine futalosine + 5'-Deoxyadenosine + L-Methionine (R08588, EC 1.21.98.1). Catalysed by cyclic dehypoxanthinyl futalosine synthase: A7E78_11910.
6) Cyclic dehypoxanthine futalosine => 1,4-Dihydroxy-6-naphthoate. Cyclic dehypoxanthine futalosine <=> 1,4-Dihydroxy-6-naphthoate + Glycerone (R08589, EC 4.1.99.29). Catalysed by 5,8-dihydroxy-2-naphthoate synthase: A7E78_09165.

Pyrimidine ribonucleotide biosynthesis, UMP => UDP/UTP,CDP/CTP (module M00052, complete in this genome):
1) UMP <=> UDP. ATP + UMP <=> ADP + UDP (R00158, EC 2.7.4.22). Catalysed by uridylate kinase: A7E78_04960.
2) UDP <=> UTP. ATP + UDP <=> ADP + UTP (R00156, EC 2.7.4.6). Catalysed by nucleoside-diphosphate kinase: A7E78_00580.
3) UTP => CTP. ATP + UTP + Ammonia <=> ADP + Orthophosphate + CTP (R00571, EC 6.3.4.2). Catalysed by CTP synthase: A7E78_01215. Alternatively: ATP + UTP + L-Glutamine + H2O <=> ADP + Orthophosphate + CTP + L-Glutamate (R00573, EC 6.3.4.2). Catalysed by CTP synthase: A7E78_01215.
4) CTP <=> CDP. ATP + CDP <=> ADP + CTP (R00570, EC 2.7.4.6). Catalysed by nucleoside-diphosphate kinase: A7E78_00580.

NAD biosynthesis, aspartate => quinolinate => NAD (module M00115, complete in this genome):
1) L-Aspartate => Iminoaspartate. L-Aspartate + Oxygen <=> Iminoaspartate + Hydrogen peroxide (R00481, EC 1.4.3.16). Catalysed by L-aspartate oxidase: A7E78_02620.
2) Iminoaspartate => Quinolinate. Quinolinate + 2 H2O + Orthophosphate <=> Iminoaspartate + Glycerone phosphate (R04292, EC 2.5.1.72). Catalysed by quinolinate synthase: A7E78_10095, A7E78_12525.
3) Quinolinate => Nicotinate D-ribonucleotide. Nicotinate D-ribonucleotide + Diphosphate + CO2 <=> Quinolinate + 5-Phospho-alpha-D-ribose 1-diphosphate (R03348, EC 2.4.2.19). Catalysed by nicotinate-nucleotide pyrophosphorylase (carboxylating): A7E78_01065.
4) Nicotinate D-ribonucleotide => Deamino-NAD+. ATP + Nicotinate D-ribonucleotide <=> Diphosphate + Deamino-NAD+ (R03005, EC 2.7.7.18). Catalysed by nicotinate-nucleotide adenylyltransferase: A7E78_08040.
5) Deamino-NAD+ => NAD+. ATP + Deamino-NAD+ + L-Glutamine + H2O <=> AMP + Diphosphate + NAD+ + L-Glutamate (R00257, EC 6.3.5.1). Catalysed by NAD+ synthase (glutamine-hydrolysing): A7E78_14110.

Pantothenate biosynthesis, valine/L-aspartate => pantothenate (module M00119, complete in this genome):
1) L-Valine <=> 3-Methyl-2-oxobutanoic acid. L-Valine + 2-Oxoglutarate <=> 3-Methyl-2-oxobutanoic acid + L-Glutamate (R01214, EC 2.6.1.42). Catalysed by branched-chain amino acid aminotransferase: A7E78_06440, A7E78_08090.
2) 3-Methyl-2-oxobutanoic acid => 2-Dehydropantoate. 5,10-Methylenetetrahydrofolate + 3-Methyl-2-oxobutanoic acid + H2O <=> Tetrahydrofolate + 2-Dehydropantoate (R01226, EC 2.1.2.11). Catalysed by 3-methyl-2-oxobutanoate hydroxymethyltransferase: A7E78_04080.
3) 2-Dehydropantoate => (R)-Pantoate. (R)-Pantoate + NADP+ <=> 2-Dehydropantoate + NADPH + H+ (R02472, EC 1.1.1.169). Catalysed by 2-dehydropantoate 2-reductase: A7E78_10595.
4) New starting compound: L-Aspartate => beta-Alanine. L-Aspartate <=> beta-Alanine + CO2 (R00489, EC 4.1.1.11). Catalysed by aspartate 1-decarboxylase: A7E78_04070.
5) (R)-Pantoate + beta-Alanine => Pantothenate. ATP + (R)-Pantoate + beta-Alanine <=> AMP + Diphosphate + Pantothenate (R02473, EC 6.3.2.1). Catalysed by pantoate--beta-alanine ligase: A7E78_04075.

Coenzyme A biosynthesis, pantothenate => CoA (module M00120, complete in this genome):
1) Pantothenate => D-4'-Phosphopantothenate. ATP + Pantothenate <=> ADP + D-4'-Phosphopantothenate (R03018, EC 2.7.1.33). Catalysed by type III pantothenate kinase: A7E78_01075.
2) D-4'-Phosphopantothenate => (R)-4'-Phosphopantothenoyl-L-cysteine. CTP + D-4'-Phosphopantothenate + L-Cysteine <=> CMP + Diphosphate + (R)-4'-Phosphopantothenoyl-L-cysteine (R04231, EC 6.3.2.5). Catalysed by phosphopantothenoylcysteine decarboxylase / phosphopantothenate---cysteine ligase: A7E78_00635.
3) (R)-4'-Phosphopantothenoyl-L-cysteine => Pantetheine 4'-phosphate. (R)-4'-Phosphopantothenoyl-L-cysteine <=> Pantetheine 4'-phosphate + CO2 (R03269, EC 4.1.1.36). Catalysed by phosphopantothenoylcysteine decarboxylase / phosphopantothenate---cysteine ligase: A7E78_00635.
4) Pantetheine 4'-phosphate => Dephospho-CoA. ATP + Pantetheine 4'-phosphate <=> Diphosphate + Dephospho-CoA (R03035, EC 2.7.7.3). Catalysed by pantetheine-phosphate adenylyltransferase: A7E78_02190.
5) Dephospho-CoA => CoA. ATP + Dephospho-CoA <=> ADP + CoA (R00130, EC 2.7.1.24). Catalysed by dephospho-CoA kinase: A7E78_07190.

Biotin biosynthesis, pimeloyl-ACP/CoA => biotin (module M00123, complete in this genome):
1) Pimeloyl-[acyl-carrier protein] => 8-Amino-7-oxononanoate. Pimeloyl-[acyl-carrier protein] + L-Alanine <=> 8-Amino-7-oxononanoate + Acyl-carrier protein + CO2 (R10124, EC 2.3.1.47). Catalysed by 8-amino-7-oxononanoate synthase: A7E78_02760.
2) New starting compound: Pimeloyl-CoA => 8-Amino-7-oxononanoate. Pimeloyl-CoA + L-Alanine <=> 8-Amino-7-oxononanoate + CoA + CO2 (R03210, EC 2.3.1.47). Catalysed by 8-amino-7-oxononanoate synthase: A7E78_02760.
3) 8-Amino-7-oxononanoate => 7,8-Diaminononanoate. S-Adenosyl-L-methionine + 8-Amino-7-oxononanoate <=> S-Adenosyl-4-methylthio-2-oxobutanoate + 7,8-Diaminononanoate (R03231, EC 2.6.1.62). Catalysed by adenosylmethionine---8-amino-7-oxononanoate aminotransferase: A7E78_01935.
4) 7,8-Diaminononanoate => Dethiobiotin. ATP + 7,8-Diaminononanoate + CO2 <=> ADP + Orthophosphate + Dethiobiotin (R03182, EC 6.3.3.3). Catalysed by dethiobiotin synthetase: A7E78_01930.
5) Dethiobiotin => Biotin. Dethiobiotin + Sulfur donor + 2 S-Adenosyl-L-methionine + 2 e- + 2 H+ <=> Biotin + 2 L-Methionine + 2 5'-Deoxyadenosine (R01078, EC 2.8.1.6). Catalysed by biotin synthase: A7E78_01925, A7E78_02235, A7E78_03620.

Molybdenum cofactor biosynthesis, GTP => molybdenum cofactor (module M00880, complete in this genome):
1) GTP => (8S)-3',8-Cyclo-7,8-dihydroguanosine 5'-triphosphate. GTP + S-Adenosyl-L-methionine + Reduced acceptor <=> (8S)-3',8-Cyclo-7,8-dihydroguanosine 5'-triphosphate + 5'-Deoxyadenosine + L-Methionine + Acceptor (R09394, EC 4.1.99.22). Catalysed by GTP 3',8-cyclase: A7E78_09620.
2) (8S)-3',8-Cyclo-7,8-dihydroguanosine 5'-triphosphate => Precursor Z. (8S)-3',8-Cyclo-7,8-dihydroguanosine 5'-triphosphate + H2O <=> Precursor Z + Diphosphate (R11372, EC 4.6.1.17). Catalysed by cyclic pyranopterin monophosphate synthase: A7E78_09595.
3) Precursor Z => Molybdopterin. Precursor Z + 2 Thiocarboxy-[sulfur-carrier protein] <=> Molybdopterin + 2 Sulfur-carrier protein (R09395, EC 2.8.1.12). Catalysed by molybdopterin synthase catalytic subunit: A7E78_08145.
4) Molybdopterin => Adenylated molybdopterin. ATP + Molybdopterin <=> Diphosphate + Adenylated molybdopterin (R09726, EC 2.7.7.75). Catalysed by molybdopterin adenylyltransferase: A7E78_00440.
5) Adenylated molybdopterin => Molybdoenzyme molybdenum cofactor. Adenylated molybdopterin + Molybdate <=> Molybdoenzyme molybdenum cofactor + AMP + H2O (R09735, EC 2.10.1.1). Catalysed by molybdopterin molybdotransferase: A7E78_00020, A7E78_10820.

Adenine ribonucleotide biosynthesis, IMP => ADP,ATP (module M00049, complete in this genome):
1) IMP => N6-(1,2-Dicarboxyethyl)-AMP. GTP + IMP + L-Aspartate <=> GDP + Orthophosphate + N6-(1,2-Dicarboxyethyl)-AMP (R01135, EC 6.3.4.4). Catalysed by adenylosuccinate synthase: A7E78_09280.
2) N6-(1,2-Dicarboxyethyl)-AMP => AMP. N6-(1,2-Dicarboxyethyl)-AMP <=> Fumarate + AMP (R01083, EC 4.3.2.2). Catalysed by adenylosuccinate lyase: A7E78_01955.
3) AMP => ADP. ATP + AMP <=> 2 ADP (R00127, EC 2.7.4.3). Catalysed by adenylate kinase: A7E78_07395.
4) ADP => ATP. ATP + NDP <=> ADP + Nucleoside triphosphate (R00331, EC 2.7.4.6). Catalysed by nucleoside-diphosphate kinase: A7E78_00580.

Lipoic acid biosynthesis, plants and bacteria, octanoyl-ACP => dihydrolipoyl-E2/H (module M00881, complete in this genome):
1) Octanoyl-[acp] => [Lipoyl-carrier protein E2]-N6-octanoyl-L-lysine. Octanoyl-[acp] + Lipoyl-carrier protein E2 <=> [Lipoyl-carrier protein E2]-N6-octanoyl-L-lysine + Acyl-carrier protein (R12427, EC 2.3.1.181). Catalysed by lipoyl(octanoyl) transferase: A7E78_08640.
2) [Lipoyl-carrier protein E2]-N6-octanoyl-L-lysine => Enzyme N6-(dihydrolipoyl)lysine. [Lipoyl-carrier protein E2]-N6-octanoyl-L-lysine + [Fe-S] cluster scaffold protein carrying a [4Fe-4S]2+ cluster + 2 S-Adenosyl-L-methionine + 2 Reduced [2Fe-2S] ferredoxin + 8 H+ <=> Enzyme N6-(dihydrolipoyl)lysine + [Fe-S] cluster scaffold protein + 2 Hydrogen sulfide + 4 Fe2+ + 2 L-Methionine + 2 5'-Deoxyadenosine + 2 Oxidized [2Fe-2S] ferredoxin (R12423, EC 2.8.1.8). Catalysed by lipoyl synthase: A7E78_12330.
3) From the substrate of step 1: Octanoyl-[acp] => [Glycine cleavage system H]-N6-octanoyl-L-lysine. Octanoyl-[acp] + Glycine cleavage system H <=> [Glycine cleavage system H]-N6-octanoyl-L-lysine + Acyl-carrier protein (R12428, EC 2.3.1.181). Catalysed by lipoyl(octanoyl) transferase: A7E78_08640.
4) [Glycine cleavage system H]-N6-octanoyl-L-lysine => Dihydrolipoylprotein. [Glycine cleavage system H]-N6-octanoyl-L-lysine + [Fe-S] cluster scaffold protein carrying a [4Fe-4S]2+ cluster + 2 S-Adenosyl-L-methionine + 2 Reduced [2Fe-2S] ferredoxin + 8 H+ <=> Dihydrolipoylprotein + [Fe-S] cluster scaffold protein + 2 Hydrogen sulfide + 4 Fe2+ + 2 L-Methionine + 2 5'-Deoxyadenosine + 2 Oxidized [2Fe-2S] ferredoxin (R12424, EC 2.8.1.8). Catalysed by lipoyl synthase: A7E78_12330.

Cobalamin biosynthesis, anaerobic, uroporphyrinogen III => sirohydrochlorin => cobyrinate a,c-diamide (module M00924, partly present):
1) Uroporphyrinogen III => Precorrin 2. Reaction R03194 (A7E78_12045), as in step 6 of module M00846.
2) Precorrin 2 => Sirohydrochlorin. Reaction R03947 (A7E78_12065), as in step 7 of module M00846.
3) Sirohydrochlorin => Cobalt-sirohydrochlorin. Sirohydrochlorin + Cobalt ion <=> Cobalt-sirohydrochlorin + 2 H+ (R05807, EC 4.99.1.3). Catalysed by sirohydrochlorin cobaltochelatase: A7E78_06175.
4) Cobalt-sirohydrochlorin => Cobalt-factor III. Cobalt-sirohydrochlorin + S-Adenosyl-L-methionine <=> Cobalt-factor III + S-Adenosyl-L-homocysteine (R05808, EC 2.1.1.151). Catalysed by precorrin-2/cobalt-factor-2 C20-methyltransferase: A7E78_06185.
5) Cobalt-factor III => Cobalt-precorrin 4. S-Adenosyl-L-methionine + Cobalt-factor III + Reduced acceptor <=> S-Adenosyl-L-homocysteine + Cobalt-precorrin 4 + Acceptor (R11580, EC 2.1.1.272). Catalysed by precorrin-3B C17-methyltransferase / cobalt-factor III methyltransferase: A7E78_06210.
6) Cobalt-precorrin 4 => Cobalt-precorrin 5A. Cobalt-precorrin 4 + S-Adenosyl-L-methionine <=> Cobalt-precorrin 5A + S-Adenosyl-L-homocysteine (R05810, EC 2.1.1.271). Catalysed by precorrin-4/cobalt-precorrin-4 C11-methyltransferase: A7E78_05730, A7E78_06200.
7) Cobalt-precorrin 5A => Cobalt-precorrin 5B. Cobalt-precorrin 5A + H2O <=> Cobalt-precorrin 5B + Acetaldehyde (R07772, EC 3.7.1.12). Catalysed by cobalt-precorrin 5A hydrolase: A7E78_06205.
8) Cobalt-precorrin 5B => Cobalt-precorrin 6. Cobalt-precorrin 5B + S-Adenosyl-L-methionine <=> Cobalt-precorrin 6 + S-Adenosyl-L-homocysteine (R07773, EC 2.1.1.195). Catalysed by cobalt-precorrin-5B (C1)-methyltransferase: A7E78_06190.
9) Cobalt-precorrin 6 => Cobalt-dihydro-precorrin 6. Cobalt-precorrin 6 + NADH + H+ <=> Cobalt-dihydro-precorrin 6 + NAD+ (R05812, EC 1.3.1.106). Catalysed by precorrin-6A/cobalt-precorrin-6A reductase: A7E78_06215.
10) Cobalt-dihydro-precorrin 6 => Cobalt-precorrin 7. Cobalt-dihydro-precorrin 6 + S-Adenosyl-L-methionine <=> Cobalt-precorrin 7 + S-Adenosyl-L-homocysteine + CO2 (R07774, EC 2.1.1.196). Catalysed by precorrin-6B C5,15-methyltransferase / cobalt-precorrin-6B C5,C15-methyltransferase: A7E78_10980.
11) Cobalt-precorrin 7 => Cobalt-precorrin 8. Cobalt-precorrin 7 + S-Adenosyl-L-methionine <=> Cobalt-precorrin 8 + S-Adenosyl-L-homocysteine (R07775, EC 2.1.1.289). Catalysed by precorrin-6B C5,15-methyltransferase / cobalt-precorrin-6B C5,C15-methyltransferase: A7E78_10980; cobalt-precorrin-7 (C5)-methyltransferase: A7E78_06195.
12) Cobalt-precorrin 8 <=> Cobyrinate (R05814, EC 5.4.99.60). Catalysed by precorrin-8X/cobalt-precorrin-8 methylmutase: A7E78_06160.
13) Cobyrinate => Cob(II)yrinate a,c diamide. Cobyrinate + 2 L-Glutamine + 2 ATP + 2 H2O <=> Cob(II)yrinate a,c diamide + 2 L-Glutamate + 2 ADP + 2 Orthophosphate (R05815, EC 6.3.5.11). Catalysed by cobyrinic acid a,c-diamide synthase: A7E78_06155.

Heme biosynthesis, plants and bacteria, glutamate => heme (module M00121, partly present):
1) L-Glutamate => L-Glutamyl-tRNA(Glu). tRNA(Glu) + L-Glutamate + ATP <=> L-Glutamyl-tRNA(Glu) + Diphosphate + AMP (R05578, EC 6.1.1.17). Catalysed by glutamyl-tRNA synthetase: A7E78_02105.
2) L-Glutamyl-tRNA(Glu) => (S)-4-Amino-5-oxopentanoate. Reaction R04109 (A7E78_12055), as in step 1 of module M00846.
3) (S)-4-Amino-5-oxopentanoate => 5-Aminolevulinate. Reaction R02272 (A7E78_10800), as in step 2 of module M00846.
4) 5-Aminolevulinate => Porphobilinogen. Reaction R00036 (A7E78_12040), as in step 3 of module M00846.
5) Porphobilinogen => Hydroxymethylbilane. Reaction R00084 (A7E78_12050), as in step 4 of module M00846.
6) Hydroxymethylbilane => Uroporphyrinogen III. Reaction R03165 (A7E78_12045), as in step 5 of module M00846.
7) Uroporphyrinogen III => Coproporphyrinogen III. Uroporphyrinogen III <=> Coproporphyrinogen III + 4 CO2 (R03197, EC 4.1.1.37). Catalysed by uroporphyrinogen decarboxylase: A7E78_07105.
